A KEGG organism pathway
Organism: Serratia marcescens subsp. marcescens Db11 (Prokaryotes > Bacteria > Enterobacteria > Serratia)
Projected from a reference pathway through KEGG orthologs, so not all of it need apply to this organism.

## Reactions
Palmitoyl-CoA => Hexadecanoic acid. Palmitoyl-CoA + H2O <=> CoA + Hexadecanoic acid (R01274, EC 3.1.2.2, 3.1.2.20, 3.1.2.-). Catalysed by acyl-CoA thioesterase I: tesA (SMDB11_0404); acyl-CoA thioesterase II: tesB (SMDB11_0358); acyl-CoA thioesterase: SMDB11_1947.

Name of this pathway: Biosynthesis of unsaturated fatty acids - Serratia marcescens subsp. marcescens Db11
KEGG pathway smac01040
Class: Metabolism > Lipid metabolism
